Organism: Dysgonomonas gadei ATCC BAA-286
Category: Metabolite Pathway / Metabolic
Propagated by homology from SMP0653530

## Description
The metabolism of 1-Acyl-sn-glycero-3-phosphoethanolamine compounds represents a tightly coordinated sequence of biosynthetic and degradative processes that connect lipid metabolism with central carbon pathways such as glycolysis. The pathway typically begins with the formation of glycerol 3-phosphate, generated through the NADPH-dependent reduction of dihydroxyacetone phosphate (DHAP) by glycerol-3-phosphate dehydrogenase, linking the lipid pathway to glycolytic intermediates. This glycerol 3-phosphate then serves as a foundational scaffold for phospholipid biosynthesis. In the first acylation step, glycerol-3-phosphate acyltransferase transfers an acyl group from a corresponding acyl-CoA (such as lauroyl-, myristoyl-, or palmitoyl-CoA) to the sn-1 position, producing a lysophosphatidic acid (LysoPA) species. A second acyl chain, typically unsaturated, is added at the sn-2 position by 1-acylglycerol-3-phosphate O-acyltransferase, forming a fully acylated phosphatidic acid (PA). This PA is then activated by CDP-diglyceride synthetase using cytidine triphosphate (CTP) to yield CDP-diacylglycerol (CDP-DG), a key intermediate in the biosynthesis of phospholipids. Through the action of phosphatidylserine synthase, L-serine is incorporated to form phosphatidylserine (PS), which is subsequently decarboxylated by phosphatidylserine decarboxylase to produce phosphatidylethanolamine (PE). This PE can then undergo N-acylation of its ethanolamine headgroup, catalyzed by phospholipase A1, which transfers an additional acyl group (often saturated) from an acyl-CoA to form 1-Acyl-sn-glycero-3-phosphoethanolamine (N-acyl-PE). At this point, the N-acyl-PE molecule may function as a membrane-associated signaling or structural lipid. However, it can also be routed back into central metabolism. Glycerophosphoryl diester phosphodiesterase hydrolyzes the compound to yield 1-acyl-sn-glycerol 3-phosphate, ethanolamine, and a proton. The liberated ethanolamine is further catabolized by ethanolamine ammonia-lyase, which converts it into acetaldehyde and ammonia. Acetaldehyde is then oxidized by acetaldehyde dehydrogenase in the presence of NAD⁺ and Coenzyme A to form acetyl-CoA, a core metabolic intermediate that feeds directly into the TCA cycle or glycolysis via the acetyl-CoA.

Pathway: 2-Acyl-sn-glycero-3-phosphoglycerol (n-C12:0) metabolism (SMP0679559)